One subsystem of filtered-Reactions.tbl (DriesClose/Validation-PaRMMoSaHN), a genome-scale metabolic model of an organism or community that the file does not name: 6 reactions and 8 genes.

- NH3 + Chorismate → H2O + H+ + Pyruvate + Anthranilate in the cytosol. chorismate pyruvate-lyase (amino-accepting; anthranilate-forming) (EC 4.1.3.27), encoded by (HFBJIN_09025 or HFBJIN_20945) and (HFBJIN_09030 or HFBJIN_20950). KEGG R00985; MetaNetX MNXR95844.
- PRPP + Anthranilate → PPi + H+ + N-5-phosphoribosyl-anthranilate in the cytosol. N-(5-Phospho-D-ribosyl)anthranilate:pyrophosphate phosphoribosyl-transferase (EC 2.4.2.18), encoded by HFBJIN_09035. KEGG R01073; MetaNetX MNXR95842.
- L-Glutamine + Chorismate → H+ + Pyruvate + L-Glutamate + Anthranilate in the cytosol. Chorismate pyruvate-lyase (amino-accepting) (EC 4.1.3.27), encoded by (HFBJIN_09025 or HFBJIN_20945) and (HFBJIN_09030 or HFBJIN_20950). KEGG R00986; MetaNetX MNXR95843.
- H+ + 1-(2-carboxyphenylamino)-1-deoxyribulose 5-phosphate → H2O + CO2 + Indoleglycerol phosphate in the cytosol. 1-(2-Carboxyphenylamino)-1-deoxy-D-ribulose-5-phosphate carboxy-lyase(cyclizing) (EC 4.1.1.48), encoded by HFBJIN_09040. KEGG R03508; MetaNetX MNXR100814.
- Indoleglycerol phosphate ⇌ indol + Glyceraldehyde3-phosphate in the cytosol. (1S,2R)-1-C-(indol-3-yl)glycerol 3-phosphate D-glyceraldehyde-3-phosphate-lyase (EC 4.2.1.20), encoded by HFBJIN_09050 and HFBJIN_09055. KEGG R02340; MetaNetX MNXR99889.
- L-Serine + indol → H2O + L-Tryptophan in the cytosol. L-serine hydro-lyase (adding indole; L-tryptophan-forming) (EC 4.2.1.20), encoded by HFBJIN_09050 and HFBJIN_09055. KEGG R00674; MetaNetX MNXR104946.

Subsystem: L-tryptophan biosynthesis